# De Novo Triacylglycerol Biosynthesis TG(10:0/15:0/i-17:0) (SMP0031779, PW032678)

Organism: Homo sapiens
Category: Metabolic

## Reactions and transport
1. NADH + Dihydroxyacetone phosphate + Hydrogen Ion => NAD + Glycerol 3-phosphate; catalysed by Glycerol-3-phosphate dehydrogenase [NAD(+)], cytoplasmic (GPD1)
2. Decanoyl-CoA + Glycerol 3-phosphate => Coenzyme A + LPA(10:0/0:0); catalysed by Glycerol-3-phosphate acyltransferase 1, mitochondrial (GPAM)
3. LPA(10:0/0:0) + Pentadecanoyl-CoA => Coenzyme A + PA(10:0/15:0); catalysed by 1-acyl-sn-glycerol-3-phosphate acyltransferase alpha (AGPAT1)
4. PA(10:0/15:0) + Water => DG(10:0/15:0/0:0) + Phosphate; catalysed by Phosphatidate phosphatase LPIN1 (LPIN1)
5. DG(10:0/15:0/0:0) + Isoheptadecanoyl-CoA => Coenzyme A + TG(10:0/15:0/i-17:0); catalysed by Diacylglycerol O-acyltransferase 1 (DGAT1)

## Linked pathways
Glycolysis via Dihydroxyacetone phosphate

## Proteins
Glycerol-3-phosphate acyltransferase 1, mitochondrial (GPAM, Q9HCL2); Glycerol-3-phosphate dehydrogenase [NAD(+)], cytoplasmic (GPD1, P21695); 1-acyl-sn-glycerol-3-phosphate acyltransferase alpha (AGPAT1, Q99943); Diacylglycerol O-acyltransferase 1 (DGAT1, O75907); Phosphatidate phosphatase LPIN1 (LPIN1, Q14693)

## Metabolites
Coenzyme A; DG(10:0/15:0/0:0); Decanoyl-CoA; Dihydroxyacetone phosphate; Glycerol 3-phosphate; Hydrogen Ion; Isoheptadecanoyl-CoA; LPA(10:0/0:0); NAD; NADH; PA(10:0/15:0); Pentadecanoyl-CoA; Phosphate; TG(10:0/15:0/i-17:0); Water

## Summary
A triglyceride (TG, triacylglycerol, TAG, or triacylglyceride) is an ester derived from glycerol and three fatty acids. Triglycerides are the main constituents of body fat in humans and other animals, as well as vegetable fat. They are also present in the blood to enable the bidirectional transference of adipose fat and blood glucose from the liver, and are a major component of human skin oils. (Wikipedia) De novo biosynthesis of triglycerides is also known as the phosphatidic acid pathway, and it is mainly associated with the liver and adipose tissue. All membrane-localized enzymes are coloured dark green in the image. First, dihydroxyacetone phosphate (or glycerone phosphate) from glycolysis is used by the cytosolic enzyme glycerol-3-phosphate dehydrogenase [NAD(+)] to synthesize sn-glycerol 3-phosphate. Second, the mitochondrial outer membrane enzyme glycerol-3-phosphate acyltransferase esterifies an acyl-group to the sn-1 position of sn-glycerol 3-phosphate to form 1-acyl-sn-glycerol 3-phosphate (lysophosphatidic acid or LPA). The next three steps are localized to the endoplasmic reticulum membrane. The enzyme 1-acyl-sn-glycerol-3-phosphate acyltransferase converts LPA into phosphatidic acid (1,2-diacyl-sn-glycerol 3-phosphate) by esterifying an acyl-group to the sn-2 position of the glycerol backbone. Next, magnesium-dependent phosphatidate phosphatase catalyzes the conversion of phosphatidic acid into diacylglycerol. Last, the enzyme diacylglycerol O-acyltransferase synthesizes triacylglycerol from diacylglycerol and a fatty acyl-CoA.

## References
PMID 18238778, PMID 21873652, PMID 16214399, PMID 8944226, PMID 24549054, PMID 7772607, PMID 14702039, PMID 17974005